GCF_964251365.1 (pascalaldo/bigg_models_data): Carbohydrates and related molecules
Organism: an organism or community that the file does not name
8 reactions and 6 genes.
The model file names no subsystems; reactions are grouped by the subsystem or pathway that their identifiers have in BiGG, VMH, KEGG or MetaCyc, so a group may be only a fragment of its pathway.

1. Beta glucosidase  cellobiose, EC 3.2.1.21, 3.2.1.74
   Cellobiose + H2O => 2 D-Glucose  (extracellular space)
   Genes: CLOINNGCF_964251365_01890 or CLOINNGCF_964251365_07770

2. Beta glucosidase  methyl alpha D glucoside, EC 3.2.1.21
   H2O + Alpha Methyl D glucoside => D-Glucose + Methanol  (extracellular space)
   Genes: CLOINNGCF_964251365_07770

3. Beta glucosidase, EC 3.2.1.21
   H2O + Beta Methylglucoside => D-Glucose + Methanol  (extracellular space)
   Genes: CLOINNGCF_964251365_07770

4. Glyoxalate carboligase, EC 4.1.1.47
   2 Glyoxylate + H+ => 2 Hydroxy 3 oxopropanoate + CO2  (cytosol)

5. 2 hydroxy 3 oxopropionate reductase  NAD, EC 1.1.1.60
   (R)-Glycerate + Nicotinamide adenine dinucleotide <=> 2 Hydroxy 3 oxopropanoate + H+ + Nicotinamide adenine dinucleotide - reduced  (cytosol)
   Genes: CLOINNGCF_964251365_17935

6. Inositol catabolic reactions  lumped
   2-Inosose + ATP => ADP + Dihydroxyacetone phosphate + 2 H+ + Malonate semialdehyde  (cytosol)
   Genes: CLOINNGCF_964251365_11005

7. B phosphoglucomutase, EC 5.4.2.6
   Beta D glucose 6 phosphate <=> Beta D Glucose 1 phosphate  (cytosol)
   Genes: CLOINNGCF_964251365_07740

8. Salicin 6 phosphate glucohydrolase, EC 3.2.1.86
   H2O + Salicin 6-phosphate => 2 Hydroxymethyl phenol + D-Glucose 6-phosphate  (cytosol)
   Genes: CLOINNGCF_964251365_05990 or CLOINNGCF_964251365_07770 or (CLOINNGCF_964251365_05990 and CLOINNGCF_964251365_07770)